NT5048 (franciscozorrilla/melanie_screen_GEMs): TCA cycle
Organism: an organism or community that the file does not name
3 reactions and 3 genes.
The model file names no subsystems; reactions are grouped by the subsystem or pathway that their identifiers have in BiGG, VMH, KEGG or MetaCyc, so a group may be only a fragment of its pathway.

1. Pyruvate carboxylase, EC 6.4.1.1
   ATP + Bicarbonate + Pyruvate => ADP + H+ + Oxaloacetate + Phosphate  (cytosol)
   Genes: NZ_CP070062_1_10 or NZ_CP070062_1_8

2. Pyruvate dehydrogenase (dihydrolipoamide dehydrogenase) reversible, EC 1.8.1.4
   Nicotinamide adenine dinucleotide + Dihydrolipoamide => H+ + Nicotinamide adenine dinucleotide - reduced + Lipoamide  (cytosol)
   Genes: NZ_CP070062_1_2761

3. Oxoglutarate dehydrogenase (lipoamide), EC 1.2.4.2
   2-Oxoglutarate + H+ + Lipoamide <=> CO2 + S Succinyldihydrolipoamide  (cytosol)